A KEGG organism pathway
Organism: Vibrio cholerae O1 El Tor MS6 (Prokaryotes > Bacteria > other Gammaproteobacteria > Vibrio)
Projected from a reference pathway through KEGG orthologs, so not all of it need apply to this organism.

Reactions
  L-Tyrosine <=> 3-(4-Hydroxyphenyl)pyruvate. L-Tyrosine + 2-Oxoglutarate <=> 3-(4-Hydroxyphenyl)pyruvate + L-Glutamate (R00734, EC 2.6.1.1, 2.6.1.57, 2.6.1.9). Catalysed by aspartate aminotransferase: MS6_A0565; histidinol-phosphate aminotransferase: MS6_0924; aromatic-amino-acid transaminase: MS6_1073.
  Prephenate => 3-(4-Hydroxyphenyl)pyruvate. Prephenate + NAD+ <=> 3-(4-Hydroxyphenyl)pyruvate + CO2 + NADH + H+ (R01728, EC 1.3.1.12). Catalysed by chorismate mutase / prephenate dehydrogenase: MS6_0516.

The pathway described above: Novobiocin biosynthesis - Vibrio cholerae O1 El Tor MS6
KEGG pathway vcs00401
Class: Metabolism > Biosynthesis of other secondary metabolites
